Nucleotide salvage pathway in Salmonella enterica subsp enterica serovar Typhi str ST0208
Subsystem of AGORA2 Salmonella enterica subsp enterica serovar Typhi str ST0208, a genome-scale metabolic model of Salmonella enterica subsp enterica serovar Typhi str ST0208, version 2.01. It holds 4 reactions and 6 genes.

reaction | equation | compartment | EC | gene rule | PMID
Adenine Phosphoribosyltransferase | Adenine + 5-Phospho-alpha-D-ribose 1-diphosphate -> AMP + Diphosphate | cytosol | 2.4.2.7, 2.4.2.8 | Y3W_RS0117455 or WP_000127348.1 | -
Guanine Phosphoribosyltransferase | Guanine + 5-Phospho-alpha-D-ribose 1-diphosphate -> GMP + Diphosphate | cytosol | 2.4.2.22, 2.4.2.7, 2.4.2.8 | Y3W_RS0118235 or Y3W_RS0121920 | -
Hypoxanthine Phosphoribosyltransferase (Hypoxanthine) | Hypoxanthine + 5-Phospho-alpha-D-ribose 1-diphosphate -> IMP + Diphosphate | cytosol | 2.4.2.8 | Y3W_RS0118235 | -
uracil phosphoribosyltransferase | 5-Phospho-alpha-D-ribose 1-diphosphate + uracil -> Diphosphate + UMP | cytosol | 2.4.2.9 | (Y3W_RS0101120 or WP_000706208.1) and unknown gene | -